One subsystem of Evidenced-Zma-Model_SEED_model (cropsinsilico/tissue-specific-FBA-models), a genome-scale metabolic model of Zea mays: 4 reactions and 1 gene.
The model file names no subsystems; reactions are grouped by the subsystem or pathway that their identifiers have in BiGG, VMH, KEGG or MetaCyc, so a group may be only a fragment of its pathway.

1. RXN-7664, EC 1.3.1.-
   NADPH + H+ + GG-chl a => dihydroGG-chl a + NADP  (cytosol_0)
   Genes: GRMZM2G105644_T01.CDS

2. RXN-7665, EC 1.3.1.-
   NADPH + H+ + dihydroGG-chl a => tetrahydroGG-chl a + NADP  (cytosol_0)
   Genes: GRMZM2G105644_T01.CDS

3. RXN-7664, EC 1.3.1.-
   NADPH + H+ + GG-chl a => dihydroGG-chl a + NADP  (plastid_0)
   Genes: GRMZM2G105644_T01.CDS

4. RXN-7665, EC 1.3.1.-
   NADPH + H+ + dihydroGG-chl a => tetrahydroGG-chl a + NADP  (plastid_0)
   Genes: GRMZM2G105644_T01.CDS

Subsystem: chlorophyll a biosynthesis II